Phyllobacterium_sp_MAG_01_testmultiplegenomes (TheMEMOLab/SalmonMicrobialGenomeAtlas_SMGA): Reactions with no subsystem (part 3 of 3)
Organism: an organism or community that the file does not name
284 reactions and 207 genes.

- 2 H+ + Phosphatidylserine (dioctadecanoyl, n-C18:0) => CO2 + Phosphatidylethanolamine (dioctadecanoyl, n-C18:0) in the cytosol. Phosphatidylserine decarboxylase n C18 0 (EC 4.1.1.65), encoded by Phyllobacterium_sp._MAG_01__testmultiplegenomes.RAST.CDS.1552.
- L-Serine + CDP-1,2-dioctadec-11-enoylglycerol => 2 H+ + CMP + Phosphatidylserine (dioctadec-11-enoyl, n-C18:1) in the cytosol. Phosphatidylserine syntase n C18 1 (EC 2.7.8.8), encoded by Phyllobacterium_sp._MAG_01__testmultiplegenomes.RAST.CDS.1553.
- 2 H+ + Phosphatidylserine (dioctadec-11-enoyl, n-C18:1) => CO2 + Phosphatidylethanolamine (dioctadec-11-enoyl, n-C18:1) in the cytosol. Phosphatidylserine decarboxylase n C18 1 (EC 4.1.1.65), encoded by Phyllobacterium_sp._MAG_01__testmultiplegenomes.RAST.CDS.1552.
- L-Serine + cdpdihpdecg => 2 H+ + CMP + psi17 in the cytosol. isoheptadecanoyl CDPdiacylglycerol serine O phosphatidyltransferase (EC 2.7.8.8), encoded by Phyllobacterium_sp._MAG_01__testmultiplegenomes.RAST.CDS.1553.
- 2 H+ + psi17 => CO2 + pei17 in the cytosol. isoheptadecanoyl phosphatidylserine decarboxylase (EC 4.1.1.65), encoded by Phyllobacterium_sp._MAG_01__testmultiplegenomes.RAST.CDS.1552.
- L-Serine + cdpdaihpdecg => 2 H+ + CMP + psai17 in the cytosol. anteisoheptadecanoyl CDPdiacylglycerol serine O phosphatidyltransferase (EC 2.7.8.8), encoded by Phyllobacterium_sp._MAG_01__testmultiplegenomes.RAST.CDS.1553.
- 2 H+ + psai17 => CO2 + peai17 in the cytosol. anteisoheptadecanoyl phosphatidylserine decarboxylase (EC 4.1.1.65), encoded by Phyllobacterium_sp._MAG_01__testmultiplegenomes.RAST.CDS.1552.
- L-Serine + cdpditdecg => 2 H+ + CMP + psi14 in the cytosol. isotetradecanoyl CDPdiacylglycerol serine O phosphatidyltransferase (EC 2.7.8.8), encoded by Phyllobacterium_sp._MAG_01__testmultiplegenomes.RAST.CDS.1553.
- 2 H+ + psi14 => CO2 + pei14 in the cytosol. isotetradecanoyl phosphatidylserine decarboxylase (EC 4.1.1.65), encoded by Phyllobacterium_sp._MAG_01__testmultiplegenomes.RAST.CDS.1552.
- L-Serine + cdpdipdecg => 2 H+ + CMP + psi15 in the cytosol. isopentadecanoyl CDPdiacylglycerol serine O phosphatidyltransferase (EC 2.7.8.8), encoded by Phyllobacterium_sp._MAG_01__testmultiplegenomes.RAST.CDS.1553.
- 2 H+ + psi15 => CO2 + pei15 in the cytosol. isopentadecanoyl phosphatidylserine decarboxylase (EC 4.1.1.65), encoded by Phyllobacterium_sp._MAG_01__testmultiplegenomes.RAST.CDS.1552.
- L-Serine + cdpdaipdecg => 2 H+ + CMP + psai15 in the cytosol. anteisopentadecanoyl CDPdiacylglycerol serine O phosphatidyltransferase (EC 2.7.8.8), encoded by Phyllobacterium_sp._MAG_01__testmultiplegenomes.RAST.CDS.1553.
- 2 H+ + psai15 => CO2 + peai15 in the cytosol. anteisopentadecanoyl phosphatidylserine decarboxylase (EC 4.1.1.65), encoded by Phyllobacterium_sp._MAG_01__testmultiplegenomes.RAST.CDS.1552.
- L-Serine + cdpdihdecg => 2 H+ + CMP + psi16 in the cytosol. isohexadecanoyl CDPdiacylglycerol serine O phosphatidyltransferase (EC 2.7.8.8), encoded by Phyllobacterium_sp._MAG_01__testmultiplegenomes.RAST.CDS.1553.
- 2 H+ + psi16 => CO2 + pei16 in the cytosol. isohexadecanoyl phosphatidylserine decarboxylase (EC 4.1.1.65), encoded by Phyllobacterium_sp._MAG_01__testmultiplegenomes.RAST.CDS.1552.
- Malonyl-[acyl-carrier protein] + Palmitoyl-ACP (n-C16:0ACP) => CO2 + ACP + 3ooctdecACP in the cytosol. 3 Oxooctodecanoyl ACP malonyl acyl carrier protein C acyltransferase decarboxylating (EC 2.3.1.0), encoded by Phyllobacterium_sp._MAG_01__testmultiplegenomes.RAST.CDS.1785 or (Phyllobacterium_sp._MAG_01__testmultiplegenomes.RAST.CDS.655 or Phyllobacterium_sp._MAG_01__testmultiplegenomes.RAST.CDS.1784).
- H+ + Nicotinamide adenine dinucleotide phosphate - reduced + 3ooctdecACP <=> Nicotinamide adenine dinucleotide phosphate + 3hoctdecACP in the cytosol. 3 Hydroxyoctodecanoyl ACP NADP plus oxidoreductase (EC 1.1.1.0), encoded by Phyllobacterium_sp._MAG_01__testmultiplegenomes.RAST.CDS.453 or Phyllobacterium_sp._MAG_01__testmultiplegenomes.RAST.CDS.657.
- 3hoctdecACP <=> H2O + Trans-octadec-2-enoyl-[acyl-carrier protein] in the cytosol. trans Octodec 2 enoyl ACP hydro lyase (EC 4.2.1.0), encoded by Phyllobacterium_sp._MAG_01__testmultiplegenomes.RAST.CDS.2865.
- (R)-3-Hydroxyoctadecanoyl-[acyl-carrier protein] <=> H2O + Trans-octadec-2-enoyl-[acyl-carrier protein] in the cytosol. 3 hydroxyacyl acyl carrier protein dehydratase n C18 0 (EC 4.2.1.61), encoded by Phyllobacterium_sp._MAG_01__testmultiplegenomes.RAST.CDS.2865.
- H2O + Nicotinamide adenine dinucleotide + Aminoacetaldehyde => 2 H+ + Nicotinamide adenine dinucleotide - reduced + Glycine in the cytosol. aldehyde dehydrogenase aminoacetaldehyde NAD, encoded by Phyllobacterium_sp._MAG_01__testmultiplegenomes.RAST.CDS.1837 or Phyllobacterium_sp._MAG_01__testmultiplegenomes.RAST.CDS.3725 or Phyllobacterium_sp._MAG_01__testmultiplegenomes.RAST.CDS.1041 or Phyllobacterium_sp._MAG_01__testmultiplegenomes.RAST.CDS.1501 or Phyllobacterium_sp._MAG_01__testmultiplegenomes.RAST.CDS.3244 or Phyllobacterium_sp._MAG_01__testmultiplegenomes.RAST.CDS.1675 or Phyllobacterium_sp._MAG_01__testmultiplegenomes.RAST.CDS.1128.
- (R)-3-hydroxy-cis-dodec-5-enoyl-[acyl-carrier protein] <=> H2O + Trans-3-cis-5-dodecenoyl-[acyl-carrier protein] in the cytosol. 3 hydroxyacyl acyl carrier protein dehydratase n C12 1 (EC 4.2.1.61), encoded by Phyllobacterium_sp._MAG_01__testmultiplegenomes.RAST.CDS.2865.
- (R)-3-hydroxy-cis-myristol-7-eoyl-[acyl-carrier protein] <=> H2O + Trans-3-cis-7-myristoleoyl-[acyl-carrier protein] in the cytosol. 3 hydroxyacyl acyl carrier protein dehydratase n C14 1 (EC 4.2.1.61), encoded by Phyllobacterium_sp._MAG_01__testmultiplegenomes.RAST.CDS.2865.
- H2O + N-Acetyl-D-glucosamine(anhydrous)N-Acetylmuramyl-tripeptide <=> L-alanine-D-glutamate-meso-2,6-diaminoheptanedioate + N-Acetyl-D-glucosamine(anhydrous)N-Acetylmuramic acid in the cytosol. N Acetyl D glucosamineanhydrousN Acetylmuramyl tripeptide amidase periplasm, encoded by Phyllobacterium_sp._MAG_01__testmultiplegenomes.RAST.CDS.2230.
- H2O + 1,6-anhydrous-N-Acetylmuramyl-tripeptide <=> L-alanine-D-glutamate-meso-2,6-diaminoheptanedioate + 1,6-anhydrous-N-Acetylmuramate in the cytosol. anhydrous N Acetylmuramyl tripeptide amidase, encoded by Phyllobacterium_sp._MAG_01__testmultiplegenomes.RAST.CDS.2230.
- H2O + 1,6-anhydrous-N-Acetylmuramyl-tetrapeptide <=> 1,6-anhydrous-N-Acetylmuramate + L-alanine-D-glutamate-meso-2,6-diaminoheptanedioate-D-alanine in the cytosol. anhydrous N Acetylmuramyl tetrapeptide amidase, encoded by Phyllobacterium_sp._MAG_01__testmultiplegenomes.RAST.CDS.2230.
- ATP + H2O + 1,6-anhydrous-N-Acetylmuramate => ADP + N-acetylmuramate 6-phosphate in the cytosol. 1 6 anhydrous N Acetylmuramate kinase, encoded by Phyllobacterium_sp._MAG_01__testmultiplegenomes.RAST.CDS.4102.
- H+ + Myristoyl-ACP (n-C14:0ACP) + 1-tetradecanoyl-sn-glycerol 3-phosphate => ACP + 1,2-ditetradecanoyl-sn-glycerol 3-phosphate in the cytosol. 1 tetradecanoyl sn glycerol 3 phosphate O acyltransferase n C14 0 (EC 2.3.1.51), encoded by Phyllobacterium_sp._MAG_01__testmultiplegenomes.RAST.CDS.3299.
- CTP + 1,2-ditetradecanoyl-sn-glycerol 3-phosphate => H+ + Diphosphate + CDP-1,2-ditetradecanoylglycerol in the cytosol. CDP diacylglycerol synthetase n C14 0 (EC 2.7.7.41), encoded by Phyllobacterium_sp._MAG_01__testmultiplegenomes.RAST.CDS.4 or Phyllobacterium_sp._MAG_01__testmultiplegenomes.RAST.CDS.3300.
- H+ + 1-octadec-11-enoyl-sn-glycerol 3-phosphate + Cis-octadec-11-enoyl-[acyl-carrier protein] (n-C18:1) => ACP + 1,2-dioctadec-11-enoyl-sn-glycerol 3-phosphate in the cytosol. 1 octadec 7 enoyl sn glycerol 3 phosphate O acyltransferase n C18 1 (EC 2.3.1.51), encoded by Phyllobacterium_sp._MAG_01__testmultiplegenomes.RAST.CDS.3299.
- CTP + 1,2-dioctadec-11-enoyl-sn-glycerol 3-phosphate => H+ + Diphosphate + CDP-1,2-dioctadec-11-enoylglycerol in the cytosol. CDP diacylglycerol synthetase n C18 1 (EC 2.7.7.41), encoded by Phyllobacterium_sp._MAG_01__testmultiplegenomes.RAST.CDS.3300 or Phyllobacterium_sp._MAG_01__testmultiplegenomes.RAST.CDS.4.
- ATP + 1,2-Diacyl-sn-glycerol (dioctadecanoyl, n-C18:0) => ADP + 1,2-dioctadecanoyl-sn-glycerol 3-phosphate in the cytosol. diacylglycerol kinase n C18 0 (EC 2.7.1.107), encoded by unknown gene.
- CTP + 1,2-dioctadecanoyl-sn-glycerol 3-phosphate => H+ + Diphosphate + CDP-1,2-dioctadecanoylglycerol in the cytosol. CDP diacylglycerol synthetase n C18 0 (EC 2.7.7.41), encoded by Phyllobacterium_sp._MAG_01__testmultiplegenomes.RAST.CDS.4 or Phyllobacterium_sp._MAG_01__testmultiplegenomes.RAST.CDS.3300.
- CTP + 1,2-didodecanoyl-sn-glycerol 3-phosphate => H+ + Diphosphate + CDP-1,2-didodecanoylglycerol in the cytosol. CDP diacylglycerol synthetase n C12 0 (EC 2.7.7.41), encoded by Phyllobacterium_sp._MAG_01__testmultiplegenomes.RAST.CDS.3300 or Phyllobacterium_sp._MAG_01__testmultiplegenomes.RAST.CDS.4.
- CTP + 1,2-ditetradec-7-enoyl-sn-glycerol 3-phosphate => H+ + Diphosphate + CDP-1,2-ditetradec-7-enoylglycerol in the cytosol. CDP diacylglycerol synthetase n C14 1 (EC 2.7.7.41), encoded by Phyllobacterium_sp._MAG_01__testmultiplegenomes.RAST.CDS.3300 or Phyllobacterium_sp._MAG_01__testmultiplegenomes.RAST.CDS.4.
- CTP + 1,2-dihexadecanoyl-sn-glycerol 3-phosphate => H+ + Diphosphate + CDP-1,2-dihexadecanoylglycerol in the cytosol. CDP diacylglycerol synthetase n C16 0 (EC 2.7.7.41), encoded by Phyllobacterium_sp._MAG_01__testmultiplegenomes.RAST.CDS.4 or Phyllobacterium_sp._MAG_01__testmultiplegenomes.RAST.CDS.3300.
- CTP + 1,2-dihexadec-9-enoyl-sn-glycerol 3-phosphate => H+ + Diphosphate + CDP-1,2-dihexadec-9-enoylglycerol in the cytosol. CDP diacylglycerol synthetase n C16 1 (EC 2.7.7.41), encoded by Phyllobacterium_sp._MAG_01__testmultiplegenomes.RAST.CDS.3300 or Phyllobacterium_sp._MAG_01__testmultiplegenomes.RAST.CDS.4.
- ATP + 1-deoxy-D-xylulose => ADP + H+ + 1-deoxy-D-xylulose 5-phosphate in the cytosol. RXN0 382c (EC 2.7.1.-), encoded by Phyllobacterium_sp._MAG_01__testmultiplegenomes.RAST.CDS.1709.
- Enterochelin + Iron (Fe3+) => Fe-enterobactin in the extracellular space. enterobactin FeIII binding spontaneous, encoded by unknown gene.
- Glycolate + Ubiquinone-8 => Glyoxylate + Ubiquinol-8 in the cytosol. Glycolate oxidase, encoded by (Phyllobacterium_sp._MAG_01__testmultiplegenomes.RAST.CDS.3168 or Phyllobacterium_sp._MAG_01__testmultiplegenomes.RAST.CDS.1058) and (Phyllobacterium_sp._MAG_01__testmultiplegenomes.RAST.CDS.1060 or Phyllobacterium_sp._MAG_01__testmultiplegenomes.RAST.CDS.3170) and (Phyllobacterium_sp._MAG_01__testmultiplegenomes.RAST.CDS.1059 or Phyllobacterium_sp._MAG_01__testmultiplegenomes.RAST.CDS.3169).
- ATP + Heptosyl-heptosyl-kdo2-lipidA => ADP + 4 H+ + Phospho-heptosyl-heptosyl-kdo2-lipidA in the cytosol. LPS heptose kinase I LPS core synthesis, encoded by unknown gene.
- ADP-L-glycero-D-manno-heptose + Phospho-heptosyl-heptosyl-kdo2-lipidA => ADP + Heptosyl-phospho-heptosyl-heptosyl-kdo2-lipidA in the cytosol. heptosyltransferase III LPS core synthesis, encoded by unknown gene.
- ATP + Heptosyl-phospho-heptosyl-heptosyl-kdo2-lipidA => ADP + H+ + Phospho-heptosyl-phospho-heptosyl-heptosyl-kdo2-lipidA in the cytosol. LPS heptose kinase II LPS core synthesis, encoded by unknown gene.
- CMP-3-deoxy-D-manno-octulosonate + Phospho-heptosyl-phospho-heptosyl-heptosyl-kdo2-lipidA => H+ + CMP + Kdo-phospho-heptosyl-phospho-heptosyl-heptosyl-kdo2-lipidA in the cytosol. 3 deoxy D manno octulosonic acid transferase III LPS core biosynthesis, encoded by unknown gene.
- 4 H+ + DTDP-L-rhamnose + Kdo-phospho-heptosyl-phospho-heptosyl-heptosyl-kdo2-lipidA => DTDP + Inner core oligosaccharide lipid A (E coli) in the cytosol. rhamnosyltransferase I LPS core biosynthesis, encoded by unknown gene.
- UDPglucose + Inner core oligosaccharide lipid A (E coli) => 4 H+ + UDP + Glucosyl-inner core oligosaccharide lipid A in the cytosol. glucosyltransferase I LPS core synthesis, encoded by unknown gene.
- UDPglucose + Glucosyl-inner core oligosaccharide lipid A => UDP + Galactosyl-glucosyl-inner core oligosaccharide lipid A in the cytosol. galactosyltransferase I LPS core synthesis, encoded by unknown gene.
- UDPglucose + Galactosyl-glucosyl-inner core oligosaccharide lipid A => UDP + Glucosyl-galactosyl-glucosyl-inner core oligosaccharide lipid A in the cytosol. glucosyltransferase II LPS core synthesis, encoded by unknown gene.
- UDPglucose + Glucosyl-galactosyl-glucosyl-inner core oligosaccharide lipid A => UDP + Glucosyl-glucosyl-galactosyl-glucosyl-inner core oligosaccharide lipid A in the cytosol. glucosyltransferase III LPS core synthesis, encoded by unknown gene.
- ADP-L-glycero-D-manno-heptose + Glucosyl-glucosyl-galactosyl-glucosyl-inner core oligosaccharide lipid A => ADP + Core oligosaccharide lipid A in the cytosol. heptosyltransferase IV LPS core synthesis, encoded by unknown gene.
- L-Lactate + Ubiquinone-8 => Pyruvate + Ubiquinol-8 in the cytosol. lactate oxidation (EC 1.1.2.3), encoded by Phyllobacterium_sp._MAG_01__testmultiplegenomes.RAST.CDS.4073.
- H2O + 2-tetradec-7-enoyl-sn-glycerol 3-phosphate => 2 H+ + Glycerol 3-phosphate + Tetradecenoate (n-C14:1) in the cytosol. Lysophospholipase L2 2 acylglycerophosphotidate n C14 1 (EC 3.1.1.5), encoded by Phyllobacterium_sp._MAG_01__testmultiplegenomes.RAST.CDS.1593 or Phyllobacterium_sp._MAG_01__testmultiplegenomes.RAST.CDS.1480.
- H2O + 2-Acyl-sn-glycero-3-phosphoethanolamine (n-C14:1) => H+ + Sn-Glycero-3-phosphoethanolamine + Tetradecenoate (n-C14:1) in the cytosol. Lysophospholipase L2 2 acylglycerophosphoethanolamine n C14 1 (EC 3.1.1.5), encoded by Phyllobacterium_sp._MAG_01__testmultiplegenomes.RAST.CDS.1593 or Phyllobacterium_sp._MAG_01__testmultiplegenomes.RAST.CDS.1480.
- H2O + 2-Acyl-sn-glycero-3-phosphoglycerol (n-C14:1) => H+ + Tetradecenoate (n-C14:1) + Glycerophosphoglycerol in the cytosol. Lysophospholipase L2 2 acylglycerophosphoglycerol n C14 1 (EC 3.1.1.5), encoded by Phyllobacterium_sp._MAG_01__testmultiplegenomes.RAST.CDS.1593 or Phyllobacterium_sp._MAG_01__testmultiplegenomes.RAST.CDS.1480.
- H2O + Two disacharide linked murein units, pentapeptide crosslinked tetrapeptide (A2pm->D-ala) (middle of chain) <=> D-Alanine + Two disacharide linked murein units, tetrapeptide corsslinked tetrapeptide (A2pm->D-ala) (middle of chain) in the cytosol. murein D D carboxypeptidase murein5px4p periplasm (EC 3.4.16.4), encoded by Phyllobacterium_sp._MAG_01__testmultiplegenomes.RAST.CDS.278 or Phyllobacterium_sp._MAG_01__testmultiplegenomes.RAST.CDS.1891 or Phyllobacterium_sp._MAG_01__testmultiplegenomes.RAST.CDS.839.
- H2O + Two linked disacharide pentapeptide and tetrapeptide murein units (uncrosslinked, middle of chain) <=> D-Alanine + Two linked disacharide tetrapeptide murein units (uncrosslinked, middle of chain) in the cytosol. murein D D carboxypeptidase murein5p4p periplasm (EC 3.4.16.4), encoded by Phyllobacterium_sp._MAG_01__testmultiplegenomes.RAST.CDS.278 or Phyllobacterium_sp._MAG_01__testmultiplegenomes.RAST.CDS.1891 or Phyllobacterium_sp._MAG_01__testmultiplegenomes.RAST.CDS.839.
- H2O + Three disacharide linked murein units (tetrapeptide crosslinked tetrapeptide (A2pm->D-ala) & tetrapeptide corsslinked tetrapeptide (A2pm->D-ala)) (middle of chain) <=> Three disacharide linked murein units (tetrapeptide crosslinked tetrapeptide (A2pm->D-ala), one uncrosslinked tetrapaptide) (middle of chain) in the cytosol. murein D D endopeptidase murein4px4px4p periplasm, encoded by Phyllobacterium_sp._MAG_01__testmultiplegenomes.RAST.CDS.278 or Phyllobacterium_sp._MAG_01__testmultiplegenomes.RAST.CDS.839 or Phyllobacterium_sp._MAG_01__testmultiplegenomes.RAST.CDS.1891.
- H2O + Maltohexaose <=> D-Glucose + Maltopentaose in the cytosol. Maltodextrin glucosidase maltohexaose, encoded by Phyllobacterium_sp._MAG_01__testmultiplegenomes.RAST.CDS.3379.
- D-Glucose <=> D-Fructose in the cytosol. D glucose aldose ketose isomerase (EC 5.3.1.5), encoded by Phyllobacterium_sp._MAG_01__testmultiplegenomes.RAST.CDS.1708.
- ATP + D-Fructose => ADP + H+ + D-Fructose 6-phosphate in the cytosol. ATP D fructose 6 phosphotransferase (EC 2.7.1.1, 2.7.1.4), encoded by Phyllobacterium_sp._MAG_01__testmultiplegenomes.RAST.CDS.3392.
- H2O + Maltopentaose <=> D-Glucose + Maltotetraose in the cytosol. Maltodextrin glucosidase maltopentaose, encoded by Phyllobacterium_sp._MAG_01__testmultiplegenomes.RAST.CDS.3379.
- Phosphate + Maltopentaose <=> D-Glucose 1-phosphate + Maltotetraose in the cytosol. Maltodextrin phosphorylase maltopentaose, encoded by Phyllobacterium_sp._MAG_01__testmultiplegenomes.RAST.CDS.3386.
- Phosphate + Maltohexaose <=> D-Glucose 1-phosphate + Maltopentaose in the cytosol. Maltodextrin phosphorylase maltohexaose, encoded by Phyllobacterium_sp._MAG_01__testmultiplegenomes.RAST.CDS.3386.
- H2O + DTTP => 2 H+ + Diphosphate + DTMP in the cytosol. RXN0 5107c (EC 3.6.1.-), encoded by Phyllobacterium_sp._MAG_01__testmultiplegenomes.RAST.CDS.830.
- ATP + Phosphate <=> ADP + Diphosphate in the cytosol. polyphosphate kinase (EC 2.7.4.1), encoded by Phyllobacterium_sp._MAG_01__testmultiplegenomes.RAST.CDS.1248.
- ATP + H2O + GTP + Sulfate => Phosphate + H+ + Diphosphate + GDP + Adenosine 5'-phosphosulfate in the cytosol. Sulfate adenyltransferase, encoded by (Phyllobacterium_sp._MAG_01__testmultiplegenomes.RAST.CDS.3395 or Phyllobacterium_sp._MAG_01__testmultiplegenomes.RAST.CDS.522) and (Phyllobacterium_sp._MAG_01__testmultiplegenomes.RAST.CDS.3396 or Phyllobacterium_sp._MAG_01__testmultiplegenomes.RAST.CDS.2303 or Phyllobacterium_sp._MAG_01__testmultiplegenomes.RAST.CDS.521).
- H+ + GMP + DATP <=> GDP + DADP in the cytosol. Guanylate kinase, encoded by Phyllobacterium_sp._MAG_01__testmultiplegenomes.RAST.CDS.652 or Phyllobacterium_sp._MAG_01__testmultiplegenomes.RAST.CDS.177.
- H+ + Nicotinamide adenine dinucleotide phosphate + DGDP => Nicotinamide adenine dinucleotide + DGTP in the cytosol. NAD kinase dGTP (EC 2.7.1.23), encoded by unknown gene.
- Flavin adenine dinucleotide reduced + Ubiquinone-8 => H+ + Flavin adenine dinucleotide oxidized + Ubiquinol-8 in the cytosol. succinate dehyrdogenase, encoded by Phyllobacterium_sp._MAG_01__testmultiplegenomes.RAST.CDS.1283 or Phyllobacterium_sp._MAG_01__testmultiplegenomes.RAST.CDS.1284.
- CTP + pai17 => H+ + Diphosphate + cdpdihpdecg in the cytosol. isoheptadecanoyl phosphatidate cytidylyltransferase (EC 2.7.7.41), encoded by Phyllobacterium_sp._MAG_01__testmultiplegenomes.RAST.CDS.3300 or Phyllobacterium_sp._MAG_01__testmultiplegenomes.RAST.CDS.4.
- CTP + paai17 => H+ + Diphosphate + cdpdaihpdecg in the cytosol. anteisoheptadecanoyl phosphatidate cytidylyltransferase (EC 2.7.7.41), encoded by Phyllobacterium_sp._MAG_01__testmultiplegenomes.RAST.CDS.4 or Phyllobacterium_sp._MAG_01__testmultiplegenomes.RAST.CDS.3300.
- CTP + pai14 => H+ + Diphosphate + cdpditdecg in the cytosol. isotetradecanoyl phosphatidate cytidylyltransferase (EC 2.7.7.41), encoded by Phyllobacterium_sp._MAG_01__testmultiplegenomes.RAST.CDS.4 or Phyllobacterium_sp._MAG_01__testmultiplegenomes.RAST.CDS.3300.
- CTP + pai15 => H+ + Diphosphate + cdpdipdecg in the cytosol. isopentadecanoyl phosphatidate cytidylyltransferase (EC 2.7.7.41), encoded by Phyllobacterium_sp._MAG_01__testmultiplegenomes.RAST.CDS.3300 or Phyllobacterium_sp._MAG_01__testmultiplegenomes.RAST.CDS.4.
- CTP + paai15 => H+ + Diphosphate + cdpdaipdecg in the cytosol. anteisopentadecanoyl phosphatidate cytidylyltransferase (EC 2.7.7.41), encoded by Phyllobacterium_sp._MAG_01__testmultiplegenomes.RAST.CDS.4 or Phyllobacterium_sp._MAG_01__testmultiplegenomes.RAST.CDS.3300.
- CTP + pai16 => H+ + Diphosphate + cdpdihdecg in the cytosol. isohexadecanoyl phosphatidate cytidylyltransferase (EC 2.7.7.41), encoded by Phyllobacterium_sp._MAG_01__testmultiplegenomes.RAST.CDS.3300 or Phyllobacterium_sp._MAG_01__testmultiplegenomes.RAST.CDS.4.
- 24 UDP-N-acetyl-D-glucosamine + palmtca1 <=> 24 UDP + palmtcaacgam in the cytosol. palmitoyl lipoteichoic acid synthesis n24 linked N acetylglucosamine substituted (EC 2.7.8.-), encoded by Phyllobacterium_sp._MAG_01__testmultiplegenomes.RAST.CDS.3065.
- 24 UDP-N-acetyl-D-glucosamine + myrstca1 <=> 24 UDP + myrstcaacgam in the cytosol. myristoyl lipoteichoic acid synthesis n24 linked N acetylglucosamine substituted (EC 2.7.8.-), encoded by Phyllobacterium_sp._MAG_01__testmultiplegenomes.RAST.CDS.3065.
- 24 UDP-N-acetyl-D-glucosamine + sttca1 <=> 24 UDP + sttcaacgam in the cytosol. stearoyl lipoteichoic acid synthesis n24 linked N acetylglucosamine substituted (EC 2.7.8.-), encoded by Phyllobacterium_sp._MAG_01__testmultiplegenomes.RAST.CDS.3065.
- 24 UDP-N-acetyl-D-glucosamine + i14tca1 <=> 24 UDP + i14tcaacgam in the cytosol. isotetradecanoyl lipoteichoic acid synthesis n24 linked N acetylglucosamine substituted (EC 2.7.8.-), encoded by Phyllobacterium_sp._MAG_01__testmultiplegenomes.RAST.CDS.3065.
- 24 UDP-N-acetyl-D-glucosamine + i15tca1 <=> 24 UDP + i15tcaacgam in the cytosol. isopentadecanoyl lipoteichoic acid synthesis n24 linked N acetylglucosamine substituted (EC 2.7.8.-), encoded by Phyllobacterium_sp._MAG_01__testmultiplegenomes.RAST.CDS.3065.
- 24 UDP-N-acetyl-D-glucosamine + ai15tca1 <=> 24 UDP + ai15tcaacgam in the cytosol. anteisopentadecanoyl lipoteichoic acid synthesis n24 linked N acetylglucosamine substituted (EC 2.7.8.-), encoded by Phyllobacterium_sp._MAG_01__testmultiplegenomes.RAST.CDS.3065.
- 24 UDP-N-acetyl-D-glucosamine + i16tca1 <=> 24 UDP + i16tcaacgam in the cytosol. isohexadecanoyl lipoteichoic acid synthesis n24 linked N acetylglucosamine substituted (EC 2.7.8.-), encoded by Phyllobacterium_sp._MAG_01__testmultiplegenomes.RAST.CDS.3065.
- Nicotinamide adenine dinucleotide + O-Phospho-4-hydroxy-L-threonine => CO2 + Nicotinamide adenine dinucleotide - reduced + 3a2opp in the cytosol. 4 phosphonooxythreonine NAD oxidoreductase (EC 1.1.1.262), encoded by Phyllobacterium_sp._MAG_01__testmultiplegenomes.RAST.CDS.650.
- H2O + Nicotinamide adenine dinucleotide + fmfur => CO2 + Nicotinamide adenine dinucleotide - reduced + mfur in the cytosol. Formylmethanofuran NAD oxidoreductase (EC 1.2.99.5), encoded by Phyllobacterium_sp._MAG_01__testmultiplegenomes.RAST.CDS.4123 and Phyllobacterium_sp._MAG_01__testmultiplegenomes.RAST.CDS.4125.
- S-Adenosyl-L-methionine + thglu => H+ + S-Adenosyl-L-homocysteine + 5mthglu in the cytosol. Methyltransferase (EC 2.1.1.-), encoded by Phyllobacterium_sp._MAG_01__testmultiplegenomes.RAST.CDS.2199.
- Isopentenyl diphosphate + All-trans-Heptaprenyl diphosphate => H+ + Diphosphate + All-trans-Octaprenyl diphosphate in the cytosol. R05611 (EC 2.5.1.-), encoded by unknown gene.
- O2 + 2 2-Octaprenylphenol => 2 2-Octaprenyl-6-hydroxyphenol in the cytosol. 2 octaprenylphenol hydroxylase, encoded by unknown gene.
- H2O + Glycylproline => Glycine + L-Proline in the cytosol. methionyl aminopeptidase, encoded by (Phyllobacterium_sp._MAG_01__testmultiplegenomes.RAST.CDS.3487 or Phyllobacterium_sp._MAG_01__testmultiplegenomes.RAST.CDS.3955) or Phyllobacterium_sp._MAG_01__testmultiplegenomes.RAST.CDS.4070 or (Phyllobacterium_sp._MAG_01__testmultiplegenomes.RAST.CDS.3138 or Phyllobacterium_sp._MAG_01__testmultiplegenomes.RAST.CDS.2810) or (Phyllobacterium_sp._MAG_01__testmultiplegenomes.RAST.CDS.3264 or Phyllobacterium_sp._MAG_01__testmultiplegenomes.RAST.CDS.645 or Phyllobacterium_sp._MAG_01__testmultiplegenomes.RAST.CDS.60) or Phyllobacterium_sp._MAG_01__testmultiplegenomes.RAST.CDS.4070.
- H2O + L alaninylleucine => L-Alanine + L-Leucine in the cytosol. RXN0 6979c (EC 3.4.13.18), encoded by (Phyllobacterium_sp._MAG_01__testmultiplegenomes.RAST.CDS.3955 or Phyllobacterium_sp._MAG_01__testmultiplegenomes.RAST.CDS.3487) or Phyllobacterium_sp._MAG_01__testmultiplegenomes.RAST.CDS.4070 or (Phyllobacterium_sp._MAG_01__testmultiplegenomes.RAST.CDS.2810 or Phyllobacterium_sp._MAG_01__testmultiplegenomes.RAST.CDS.3138) or (Phyllobacterium_sp._MAG_01__testmultiplegenomes.RAST.CDS.60 or Phyllobacterium_sp._MAG_01__testmultiplegenomes.RAST.CDS.645 or Phyllobacterium_sp._MAG_01__testmultiplegenomes.RAST.CDS.3264) or Phyllobacterium_sp._MAG_01__testmultiplegenomes.RAST.CDS.4070.
- => proteinsynth in the cytosol. Protein biosynthesis, encoded by (Phyllobacterium_sp._MAG_01__testmultiplegenomes.RAST.CDS.1252 and Phyllobacterium_sp._MAG_01__testmultiplegenomes.RAST.CDS.1202 and (Phyllobacterium_sp._MAG_01__testmultiplegenomes.RAST.CDS.2719 or Phyllobacterium_sp._MAG_01__testmultiplegenomes.RAST.CDS.3597) and Phyllobacterium_sp._MAG_01__testmultiplegenomes.RAST.CDS.660 and Phyllobacterium_sp._MAG_01__testmultiplegenomes.RAST.CDS.1195 and Phyllobacterium_sp._MAG_01__testmultiplegenomes.RAST.CDS.1208 and Phyllobacterium_sp._MAG_01__testmultiplegenomes.RAST.CDS.1906 and Phyllobacterium_sp._MAG_01__testmultiplegenomes.RAST.CDS.1205 and Phyllobacterium_sp._MAG_01__testmultiplegenomes.RAST.CDS.1884 and Phyllobacterium_sp._MAG_01__testmultiplegenomes.RAST.CDS.1815 and Phyllobacterium_sp._MAG_01__testmultiplegenomes.RAST.CDS.1814 and Phyllobacterium_sp._MAG_01__testmultiplegenomes.RAST.CDS.1204 and Phyllobacterium_sp._MAG_01__testmultiplegenomes.RAST.CDS.1203 and Phyllobacterium_sp._MAG_01__testmultiplegenomes.RAST.CDS.1191 and Phyllobacterium_sp._MAG_01__testmultiplegenomes.RAST.CDS.1198 and Phyllobacterium_sp._MAG_01__testmultiplegenomes.RAST.CDS.3546 and Phyllobacterium_sp._MAG_01__testmultiplegenomes.RAST.CDS.1190 and Phyllobacterium_sp._MAG_01__testmultiplegenomes.RAST.CDS.836 and Phyllobacterium_sp._MAG_01__testmultiplegenomes.RAST.CDS.444 and Phyllobacterium_sp._MAG_01__testmultiplegenomes.RAST.CDS.1209 and Phyllobacterium_sp._MAG_01__testmultiplegenomes.RAST.CDS.1541 and Phyllobacterium_sp._MAG_01__testmultiplegenomes.RAST.CDS.1201 and Phyllobacterium_sp._MAG_01__testmultiplegenomes.RAST.CDS.1200 and Phyllobacterium_sp._MAG_01__testmultiplegenomes.RAST.CDS.1206 and Phyllobacterium_sp._MAG_01__testmultiplegenomes.RAST.CDS.1199 and Phyllobacterium_sp._MAG_01__testmultiplegenomes.RAST.CDS.1188 and Phyllobacterium_sp._MAG_01__testmultiplegenomes.RAST.CDS.3125 and Phyllobacterium_sp._MAG_01__testmultiplegenomes.RAST.CDS.443 and Phyllobacterium_sp._MAG_01__testmultiplegenomes.RAST.CDS.1194 and Phyllobacterium_sp._MAG_01__testmultiplegenomes.RAST.CDS.2217 and Phyllobacterium_sp._MAG_01__testmultiplegenomes.RAST.CDS.1207 and Phyllobacterium_sp._MAG_01__testmultiplegenomes.RAST.CDS.1210 and Phyllobacterium_sp._MAG_01__testmultiplegenomes.RAST.CDS.1163 and Phyllobacterium_sp._MAG_01__testmultiplegenomes.RAST.CDS.164 and Phyllobacterium_sp._MAG_01__testmultiplegenomes.RAST.CDS.1717 and Phyllobacterium_sp._MAG_01__testmultiplegenomes.RAST.CDS.1211 and Phyllobacterium_sp._MAG_01__testmultiplegenomes.RAST.CDS.1197 and Phyllobacterium_sp._MAG_01__testmultiplegenomes.RAST.CDS.3124 and Phyllobacterium_sp._MAG_01__testmultiplegenomes.RAST.CDS.3553 and Phyllobacterium_sp._MAG_01__testmultiplegenomes.RAST.CDS.3305 and Phyllobacterium_sp._MAG_01__testmultiplegenomes.RAST.CDS.1196 and Phyllobacterium_sp._MAG_01__testmultiplegenomes.RAST.CDS.1885) or Phyllobacterium_sp._MAG_01__testmultiplegenomes.RAST.CDS.3126 or Phyllobacterium_sp._MAG_01__testmultiplegenomes.RAST.CDS.3123.
- => dnarep in the cytosol. DNA replication, encoded by ((Phyllobacterium_sp._MAG_01__testmultiplegenomes.RAST.CDS.2315 or Phyllobacterium_sp._MAG_01__testmultiplegenomes.RAST.CDS.2323) and Phyllobacterium_sp._MAG_01__testmultiplegenomes.RAST.CDS.671 and (Phyllobacterium_sp._MAG_01__testmultiplegenomes.RAST.CDS.1646 or Phyllobacterium_sp._MAG_01__testmultiplegenomes.RAST.CDS.139) and (Phyllobacterium_sp._MAG_01__testmultiplegenomes.RAST.CDS.2191 or Phyllobacterium_sp._MAG_01__testmultiplegenomes.RAST.CDS.3035) and Phyllobacterium_sp._MAG_01__testmultiplegenomes.RAST.CDS.1645 and Phyllobacterium_sp._MAG_01__testmultiplegenomes.RAST.CDS.4185 and Phyllobacterium_sp._MAG_01__testmultiplegenomes.RAST.CDS.3617 and Phyllobacterium_sp._MAG_01__testmultiplegenomes.RAST.CDS.2926 and Phyllobacterium_sp._MAG_01__testmultiplegenomes.RAST.CDS.837) or (Phyllobacterium_sp._MAG_01__testmultiplegenomes.RAST.CDS.644 or Phyllobacterium_sp._MAG_01__testmultiplegenomes.RAST.CDS.2261).
- => rnatrans in the cytosol. RNA transcription, encoded by (Phyllobacterium_sp._MAG_01__testmultiplegenomes.RAST.CDS.111 or Phyllobacterium_sp._MAG_01__testmultiplegenomes.RAST.CDS.84 or Phyllobacterium_sp._MAG_01__testmultiplegenomes.RAST.CDS.156 or Phyllobacterium_sp._MAG_01__testmultiplegenomes.RAST.CDS.3122) and Phyllobacterium_sp._MAG_01__testmultiplegenomes.RAST.CDS.1989 and Phyllobacterium_sp._MAG_01__testmultiplegenomes.RAST.CDS.1189 and (Phyllobacterium_sp._MAG_01__testmultiplegenomes.RAST.CDS.111 or Phyllobacterium_sp._MAG_01__testmultiplegenomes.RAST.CDS.84 or Phyllobacterium_sp._MAG_01__testmultiplegenomes.RAST.CDS.3122 or Phyllobacterium_sp._MAG_01__testmultiplegenomes.RAST.CDS.156).
- O-Acetyl-L-serine + Thiosulfate + Reduced thioredoxin => H+ + Acetate + L-Cysteine + Oxidized thioredoxin + Sulfite in the cytosol. O3 acetyl L serine thiosulfate 2 amino 2 carboxyethyltransferase reducing L cysteine forming (EC 2.5.1.47, 2.5.1.49), encoded by Phyllobacterium_sp._MAG_01__testmultiplegenomes.RAST.CDS.2538 or Phyllobacterium_sp._MAG_01__testmultiplegenomes.RAST.CDS.2965.
- H2O + Oxidized thioredoxin + peptmet_L <=> Reduced thioredoxin + peptmetox_L in the cytosol. peptide methionine thioredoxin disulfide S oxidoreductase (EC 1.8.4.12), encoded by Phyllobacterium_sp._MAG_01__testmultiplegenomes.RAST.CDS.3572.
- 2 H+ + 2 Reduced ferredoxin <=> Hydrogen + 2 Oxidized ferredoxin in the cytosol. hydrogen ferredoxin oxidoreductase (EC 1.12.7.2, 1.12.99.-), encoded by Phyllobacterium_sp._MAG_01__testmultiplegenomes.RAST.CDS.31 or (Phyllobacterium_sp._MAG_01__testmultiplegenomes.RAST.CDS.1304 or Phyllobacterium_sp._MAG_01__testmultiplegenomes.RAST.CDS.1620).
- Coenzyme A + Oxidized ferredoxin + Indolepyruvate <=> CO2 + Reduced ferredoxin + S-2-(indol-3-yl)acetyl-CoA in the cytosol. 3 indol 3 ylpyruvate ferredoxin oxidoreductase decarboxylating CoA indole acetylating (EC 1.2.7.8), encoded by Phyllobacterium_sp._MAG_01__testmultiplegenomes.RAST.CDS.1430 or Phyllobacterium_sp._MAG_01__testmultiplegenomes.RAST.CDS.1431.
- H+ + Nicotinamide adenine dinucleotide phosphate + Reduced ferredoxin => Nicotinamide adenine dinucleotide phosphate - reduced + Oxidized ferredoxin in the cytosol. Ferredoxin NADP plus oxidoreductase (EC 1.18.1.2), encoded by Phyllobacterium_sp._MAG_01__testmultiplegenomes.RAST.CDS.262.
- ATP + Bicarbonate + Holocarboxylase (biotin covalent bound to Lys residue of apoC) => ADP + Phosphate + H+ + Apocarboxylase (Lys residue) in the cytosol. biotin carboxyl carrier protein carbon dioxide ligase ADP forming (EC 6.3.4.14), encoded by Phyllobacterium_sp._MAG_01__testmultiplegenomes.RAST.CDS.2224 and Phyllobacterium_sp._MAG_01__testmultiplegenomes.RAST.CDS.2225.
- Acetyl-CoA + Apocarboxylase (Lys residue) => Malonyl CoA + Holocarboxylase (biotin covalent bound to Lys residue of apoC) in the cytosol. Acetyl CoA carbon dioxide ligase ADP forming (EC 6.4.1.2), encoded by Phyllobacterium_sp._MAG_01__testmultiplegenomes.RAST.CDS.7 and Phyllobacterium_sp._MAG_01__testmultiplegenomes.RAST.CDS.3095.